One subsystem of AGORA2 Salmonella enterica subsp enterica serovar Montevideo str 366867, a genome-scale metabolic model of Salmonella enterica subsp enterica serovar Montevideo str 366867, version 2.01: 23 reactions and 26 genes.

reaction | equation | compartment | EC | gene rule | PMID
Amylomaltase (maltotriose) | Maltose + maltotriose => D-glucose + Maltotetraose | cytosol | 2.4.1.25 | SEEM867_RS04265 | -
beta-glucosidase (methyl-alpha-D-glucoside) | H2O + alpha-Methyl-D-glucoside <=> D-glucose + methanol | cytosol | 3.2.1.21 | WP_000871554.1 or SEEM867_RS05610 | -
beta-glucosidase | H2O + beta-Methylglucoside <=> D-glucose + methanol | cytosol | 3.2.1.21 | SEEM867_RS05610 or WP_000871554.1 | -
Sucrose:sucrose 1F-beta-D-fructosyltransferase | 2 Sucrose <=> 1F-beta-D-Fructosylsucrose + D-glucose | cytosol | - | SEEM867_RS12410 or WP_000191405.1 | -
Amylomaltase (maltotetraose) | Maltose + Maltotetraose => D-glucose + maltopentaose | cytosol | 2.4.1.25 | SEEM867_RS04265 | -
Amylomaltase (maltopentaose) | Maltose + maltopentaose => D-glucose + Maltohexaose | cytosol | 2.4.1.25 | SEEM867_RS04265 | -
Amylomaltase (maltohexaose) | Maltose + Maltohexaose => D-glucose + maltoheptaose | cytosol | 2.4.1.25 | SEEM867_RS04265 | -
Maltodextrin phosphorylase (maltoheptaose) | maltoheptaose + phosphate <=> D-Glucose 1-phosphate + Maltohexaose | cytosol | 2.4.1.1 | WP_000082240.1 or SEEM867_RS04270 | -
3 phospho D glyceroyl phosphate alpha D glucose 1 phosphate 6 phosphotransferase | 3-Phospho-D-glyceroyl phosphate + D-Glucose 1-phosphate <=> 3-Phospho-D-glycerate + Alpha-D-Glucose 1,6-bisphosphate | cytosol | - | SEEM867_RS17600 | -
Maltodextrin phosphorylase (maltopentaose) | maltopentaose + phosphate <=> D-Glucose 1-phosphate + Maltotetraose | cytosol | 2.4.1.1 | WP_000082240.1 or SEEM867_RS04270 | -
Maltodextrin phosphorylase (maltohexaose) | Maltohexaose + phosphate <=> D-Glucose 1-phosphate + maltopentaose | cytosol | 2.4.1.1 | WP_000082240.1 or SEEM867_RS04270 | -
1,4-beta-D-Glucan glucohydrolase | cellobiose + H2O => 2 D-glucose | cytosol | 3.2.1.21 | WP_000871554.1 or SEEM867_RS05610 | -
beta-glucoside kinase, cellobiose kinase | ATP + cellobiose => 6-Phospho-beta-D-glucosyl-(1,4)-D-glucose + ADP + H+ | cytosol | - | WP_001257320.1 or SEEM867_RS11575 | -
glycogen synthase (ADPGlc) | ADP alpha-D-glucoside(2-) => ADP + Glycogen + H+ | cytosol | 2.4.1.21 | SEEM867_RS04345 | -
glycogen phosphorylase | Glycogen + phosphate => D-Glucose 1-phosphate | cytosol | - | (WP_000082240.1 or SEEM867_RS04270) or (WP_000993424.1 or SEEM867_RS04340) | -
Alpha-Glucosidase | H2O + Maltose => 2 D-glucose | cytosol | 3.2.1.20 | WP_001087036.1 or SEEM867_RS01730 | -
maltose-6-phosphate hydrolase | H2O + Maltose 6-phosphate => D-Glucose 6-phosphate + D-glucose | cytosol | 3.2.1.122 | - | -
alpha,alpha-trehalose-phosphate synthase (UDP-forming) | D-Glucose 6-phosphate + UDPglucose => H+ + alpha,alpha-Trehalose 6-phosphate + UDP | cytosol | 2.4.1.15 | SEEM867_RS19325 | -
trehalose-6-phosphate hydrolase | H2O + alpha,alpha-Trehalose 6-phosphate => D-Glucose 6-phosphate + D-glucose | cytosol | 3.2.1.93 | SEEM867_RS15315 | -
trehalose-phosphatase | H2O + alpha,alpha-Trehalose 6-phosphate => phosphate + Trehalose | cytosol | 3.1.3.12 | SEEM867_RS19330 | -
Alpha, Alpha-Trehalase | H2O + Trehalose => 2 D-glucose | cytosol | 3.2.1.28 | (WP_000612835.1 or SEEM867_RS03790) or SEEM867_RS04805 or (WP_000945953.1 or SEEM867_RS08055) | -
maltose O-acetyltransferase | Acetyl-CoA + Maltose <=> Acetyl-maltose + CoA | cytosol | 2.3.1.79 | WP_001278791.1 or SEEM867_RS02060 | -
UDPglucose Pyrophosphohydrolase | H2O + UDPglucose => D-Glucose 1-phosphate + 2 H+ + UMP | cytosol | 3.6.1.45, 3.6.1.8, 3.6.1.9 | SEEM867_RS02175 | -

Subsystem: Starch and sucrose metabolism